Water-water cycle in an organism or community that the file does not name (part 21 of 36)
Subsystem of Model Exported from COBRA Toolbox (emilpaulitz/PCM), a genome-scale metabolic model of an organism or community that the file does not name. It holds 859 reactions and 61 genes.

488. photosystem II (PSII_h_EXP_493), EC 1.10.3.9
   2 H2O, water [chloroplast] + 4 H+, proton [chloroplast] + 4 Photon [chloroplast] + 2 Plastoquinone-9 [chloroplast] + 0.00585607 prot_G00178 [chloroplast] + 0.00847227 prot_G00239 [chloroplast] + 0.0043989 prot_G00309 [chloroplast] + 0.00851752 prot_G00338 [chloroplast] + 0.00354605 prot_G00453 [chloroplast] + 0.00411388 prot_G00557 [chloroplast] + 0.0105954 prot_G00719 [chloroplast] + 0.00334461 prot_G00950 [chloroplast] + 0.00721216 prot_G01160 [chloroplast] + 0.0230915 prot_G01582 [chloroplast] + 0.0118793 prot_G01598 [chloroplast] + 0.0033811 prot_G01628 [chloroplast] + 0.0170967 prot_G01652 [chloroplast] + 0.0144323 prot_P56761 [chloroplast] + 0.00342562 prot_P56779 [chloroplast] + 0.00150243 prot_P56781 [chloroplast] + 0.0025454 prot_P56782 [chloroplast] + 0.00239724 prot_P56790 [chloroplast] + 0.00163125 prot_P60129 [chloroplast] + 0.00139477 prot_P61839 [chloroplast] + 0.00161446 prot_P62095 [chloroplast] + 0.00152104 prot_P62100 [chloroplast] + 0.00138054 prot_P62109 [chloroplast] + 0.00172321 prot_P62113 [chloroplast] -> O2, oxygen [chloroplast] + 4 H+, proton [thylakoidLumen] + 2 Plastoquinol-9 [chloroplast]
   Genes: ATZin9_CG10140 and ATZin9_CG10440 and ATZin9_CG10870 and ATZin9_CG10930 and AtCg00070 and AtCg00080 and AtCg00220 and AtCg00270 and AtCg00300 and AtCg00550 and AtCg00560 and AtCg00570 and AtCg00580 and AtCg00690 and AtCg00700 and ATZin9_1G15510 and ATZin9_1G42340 and ATZin9_1G59980 and ATZin9_1G70640 and ATZin9_2G15290 and ATZin9_2G30920 and ATZin9_3G30300 and ATZin9_3G46220 and ATZin9_4G28790

489. photosystem II (PSII_h_EXP_494), EC 1.10.3.9
   2 H2O, water [chloroplast] + 4 H+, proton [chloroplast] + 4 Photon [chloroplast] + 2 Plastoquinone-9 [chloroplast] + 0.00585607 prot_G00178 [chloroplast] + 0.00847227 prot_G00239 [chloroplast] + 0.0043989 prot_G00309 [chloroplast] + 0.00851752 prot_G00338 [chloroplast] + 0.00354605 prot_G00453 [chloroplast] + 0.00411388 prot_G00557 [chloroplast] + 0.0105954 prot_G00719 [chloroplast] + 0.00334461 prot_G00950 [chloroplast] + 0.00721216 prot_G01160 [chloroplast] + 0.0230915 prot_G01582 [chloroplast] + 0.0118793 prot_G01598 [chloroplast] + 0.0170967 prot_G01663 [chloroplast] + 0.0033811 prot_G01681 [chloroplast] + 0.0144323 prot_P56761 [chloroplast] + 0.00342562 prot_P56779 [chloroplast] + 0.00150243 prot_P56781 [chloroplast] + 0.0025454 prot_P56782 [chloroplast] + 0.00239724 prot_P56790 [chloroplast] + 0.00163125 prot_P60129 [chloroplast] + 0.00139477 prot_P61839 [chloroplast] + 0.00161446 prot_P62095 [chloroplast] + 0.00152104 prot_P62100 [chloroplast] + 0.00138054 prot_P62109 [chloroplast] + 0.00172321 prot_P62113 [chloroplast] -> O2, oxygen [chloroplast] + 4 H+, proton [thylakoidLumen] + 2 Plastoquinol-9 [chloroplast]
   Genes: ATZin9_CG10140 and ATZin9_CG10440 and ATZin9_CG10860 and ATZin9_CG10940 and AtCg00070 and AtCg00080 and AtCg00220 and AtCg00270 and AtCg00300 and AtCg00550 and AtCg00560 and AtCg00570 and AtCg00580 and AtCg00690 and AtCg00700 and ATZin9_1G15510 and ATZin9_1G42340 and ATZin9_1G59980 and ATZin9_1G70640 and ATZin9_2G15290 and ATZin9_2G30920 and ATZin9_3G30300 and ATZin9_3G46220 and ATZin9_4G28790

490. photosystem II (PSII_h_EXP_495), EC 1.10.3.9
   2 H2O, water [chloroplast] + 4 H+, proton [chloroplast] + 4 Photon [chloroplast] + 2 Plastoquinone-9 [chloroplast] + 0.00585607 prot_G00178 [chloroplast] + 0.00847227 prot_G00239 [chloroplast] + 0.0043989 prot_G00309 [chloroplast] + 0.00851752 prot_G00338 [chloroplast] + 0.00354605 prot_G00453 [chloroplast] + 0.00411388 prot_G00557 [chloroplast] + 0.0105954 prot_G00719 [chloroplast] + 0.00334461 prot_G00950 [chloroplast] + 0.00721216 prot_G01160 [chloroplast] + 0.0230915 prot_G01582 [chloroplast] + 0.0170967 prot_G01652 [chloroplast] + 0.0118793 prot_G01653 [chloroplast] + 0.0033811 prot_G01681 [chloroplast] + 0.0144323 prot_P56761 [chloroplast] + 0.00342562 prot_P56779 [chloroplast] + 0.00150243 prot_P56781 [chloroplast] + 0.0025454 prot_P56782 [chloroplast] + 0.00239724 prot_P56790 [chloroplast] + 0.00163125 prot_P60129 [chloroplast] + 0.00139477 prot_P61839 [chloroplast] + 0.00161446 prot_P62095 [chloroplast] + 0.00152104 prot_P62100 [chloroplast] + 0.00138054 prot_P62109 [chloroplast] + 0.00172321 prot_P62113 [chloroplast] -> O2, oxygen [chloroplast] + 4 H+, proton [thylakoidLumen] + 2 Plastoquinol-9 [chloroplast]
   Genes: ATZin9_CG10040 and ATZin9_CG10440 and ATZin9_CG10930 and ATZin9_CG10940 and AtCg00070 and AtCg00080 and AtCg00220 and AtCg00270 and AtCg00300 and AtCg00550 and AtCg00560 and AtCg00570 and AtCg00580 and AtCg00690 and AtCg00700 and ATZin9_1G15510 and ATZin9_1G42340 and ATZin9_1G59980 and ATZin9_1G70640 and ATZin9_2G15290 and ATZin9_2G30920 and ATZin9_3G30300 and ATZin9_3G46220 and ATZin9_4G28790

491. photosystem II (PSII_h_EXP_496), EC 1.10.3.9
   2 H2O, water [chloroplast] + 4 H+, proton [chloroplast] + 4 Photon [chloroplast] + 2 Plastoquinone-9 [chloroplast] + 0.00585607 prot_G00178 [chloroplast] + 0.00847227 prot_G00239 [chloroplast] + 0.0043989 prot_G00309 [chloroplast] + 0.00851752 prot_G00338 [chloroplast] + 0.00354605 prot_G00453 [chloroplast] + 0.00411388 prot_G00557 [chloroplast] + 0.0105954 prot_G00719 [chloroplast] + 0.00334461 prot_G00950 [chloroplast] + 0.00721216 prot_G01160 [chloroplast] + 0.0230915 prot_G01582 [chloroplast] + 0.0118793 prot_G01598 [chloroplast] + 0.0033811 prot_G01628 [chloroplast] + 0.0170967 prot_G01663 [chloroplast] + 0.0144323 prot_P56761 [chloroplast] + 0.00342562 prot_P56779 [chloroplast] + 0.00150243 prot_P56781 [chloroplast] + 0.0025454 prot_P56782 [chloroplast] + 0.00239724 prot_P56790 [chloroplast] + 0.00163125 prot_P60129 [chloroplast] + 0.00139477 prot_P61839 [chloroplast] + 0.00161446 prot_P62095 [chloroplast] + 0.00152104 prot_P62100 [chloroplast] + 0.00138054 prot_P62109 [chloroplast] + 0.00172321 prot_P62113 [chloroplast] -> O2, oxygen [chloroplast] + 4 H+, proton [thylakoidLumen] + 2 Plastoquinol-9 [chloroplast]
   Genes: ATZin9_CG10140 and ATZin9_CG10440 and ATZin9_CG10860 and ATZin9_CG10870 and AtCg00070 and AtCg00080 and AtCg00220 and AtCg00270 and AtCg00300 and AtCg00550 and AtCg00560 and AtCg00570 and AtCg00580 and AtCg00690 and AtCg00700 and ATZin9_1G15510 and ATZin9_1G42340 and ATZin9_1G59980 and ATZin9_1G70640 and ATZin9_2G15290 and ATZin9_2G30920 and ATZin9_3G30300 and ATZin9_3G46220 and ATZin9_4G28790

492. photosystem II (PSII_h_EXP_497), EC 1.10.3.9
   2 H2O, water [chloroplast] + 4 H+, proton [chloroplast] + 4 Photon [chloroplast] + 2 Plastoquinone-9 [chloroplast] + 0.00585607 prot_G00178 [chloroplast] + 0.00847227 prot_G00239 [chloroplast] + 0.0043989 prot_G00309 [chloroplast] + 0.00851752 prot_G00338 [chloroplast] + 0.00354605 prot_G00453 [chloroplast] + 0.00411388 prot_G00557 [chloroplast] + 0.0105954 prot_G00719 [chloroplast] + 0.00334461 prot_G00950 [chloroplast] + 0.00721216 prot_G01160 [chloroplast] + 0.0230915 prot_G01582 [chloroplast] + 0.0118793 prot_G01598 [chloroplast] + 0.0033811 prot_G01624 [chloroplast] + 0.0170967 prot_G01652 [chloroplast] + 0.0144323 prot_P56761 [chloroplast] + 0.00342562 prot_P56779 [chloroplast] + 0.00150243 prot_P56781 [chloroplast] + 0.0025454 prot_P56782 [chloroplast] + 0.00239724 prot_P56790 [chloroplast] + 0.00163125 prot_P60129 [chloroplast] + 0.00139477 prot_P61839 [chloroplast] + 0.00161446 prot_P62095 [chloroplast] + 0.00152104 prot_P62100 [chloroplast] + 0.00138054 prot_P62109 [chloroplast] + 0.00172321 prot_P62113 [chloroplast] -> O2, oxygen [chloroplast] + 4 H+, proton [thylakoidLumen] + 2 Plastoquinol-9 [chloroplast]
   Genes: ATZin9_CG10140 and ATZin9_CG10440 and ATZin9_CG10800 and ATZin9_CG10930 and AtCg00070 and AtCg00080 and AtCg00220 and AtCg00270 and AtCg00300 and AtCg00550 and AtCg00560 and AtCg00570 and AtCg00580 and AtCg00690 and AtCg00700 and ATZin9_1G15510 and ATZin9_1G42340 and ATZin9_1G59980 and ATZin9_1G70640 and ATZin9_2G15290 and ATZin9_2G30920 and ATZin9_3G30300 and ATZin9_3G46220 and ATZin9_4G28790

493. photosystem II (PSII_h_EXP_498), EC 1.10.3.9
   2 H2O, water [chloroplast] + 4 H+, proton [chloroplast] + 4 Photon [chloroplast] + 2 Plastoquinone-9 [chloroplast] + 0.00585607 prot_G00178 [chloroplast] + 0.00847227 prot_G00239 [chloroplast] + 0.0043989 prot_G00309 [chloroplast] + 0.00851752 prot_G00338 [chloroplast] + 0.00354605 prot_G00453 [chloroplast] + 0.00411388 prot_G00557 [chloroplast] + 0.0105954 prot_G00719 [chloroplast] + 0.00334461 prot_G00950 [chloroplast] + 0.00721216 prot_G01160 [chloroplast] + 0.0230915 prot_G01582 [chloroplast] + 0.0118793 prot_G01598 [chloroplast] + 0.0033811 prot_G01681 [chloroplast] + 0.0170967 prot_G01684 [chloroplast] + 0.0144323 prot_P56761 [chloroplast] + 0.00342562 prot_P56779 [chloroplast] + 0.00150243 prot_P56781 [chloroplast] + 0.0025454 prot_P56782 [chloroplast] + 0.00239724 prot_P56790 [chloroplast] + 0.00163125 prot_P60129 [chloroplast] + 0.00139477 prot_P61839 [chloroplast] + 0.00161446 prot_P62095 [chloroplast] + 0.00152104 prot_P62100 [chloroplast] + 0.00138054 prot_P62109 [chloroplast] + 0.00172321 prot_P62113 [chloroplast] -> O2, oxygen [chloroplast] + 4 H+, proton [thylakoidLumen] + 2 Plastoquinol-9 [chloroplast]
   Genes: ATZin9_CG10140 and ATZin9_CG10440 and ATZin9_CG10790 and ATZin9_CG10940 and AtCg00070 and AtCg00080 and AtCg00220 and AtCg00270 and AtCg00300 and AtCg00550 and AtCg00560 and AtCg00570 and AtCg00580 and AtCg00690 and AtCg00700 and ATZin9_1G15510 and ATZin9_1G42340 and ATZin9_1G59980 and ATZin9_1G70640 and ATZin9_2G15290 and ATZin9_2G30920 and ATZin9_3G30300 and ATZin9_3G46220 and ATZin9_4G28790

494. photosystem II (PSII_h_EXP_499), EC 1.10.3.9
   2 H2O, water [chloroplast] + 4 H+, proton [chloroplast] + 4 Photon [chloroplast] + 2 Plastoquinone-9 [chloroplast] + 0.00585607 prot_G00178 [chloroplast] + 0.00847227 prot_G00239 [chloroplast] + 0.0043989 prot_G00309 [chloroplast] + 0.00851752 prot_G00338 [chloroplast] + 0.00354605 prot_G00453 [chloroplast] + 0.00411388 prot_G00557 [chloroplast] + 0.0105954 prot_G00719 [chloroplast] + 0.00334461 prot_G00950 [chloroplast] + 0.00721216 prot_G01160 [chloroplast] + 0.0230915 prot_G01582 [chloroplast] + 0.0118793 prot_G01639 [chloroplast] + 0.0033811 prot_G01668 [chloroplast] + 0.0170967 prot_G01689 [chloroplast] + 0.0144323 prot_P56761 [chloroplast] + 0.00342562 prot_P56779 [chloroplast] + 0.00150243 prot_P56781 [chloroplast] + 0.0025454 prot_P56782 [chloroplast] + 0.00239724 prot_P56790 [chloroplast] + 0.00163125 prot_P60129 [chloroplast] + 0.00139477 prot_P61839 [chloroplast] + 0.00161446 prot_P62095 [chloroplast] + 0.00152104 prot_P62100 [chloroplast] + 0.00138054 prot_P62109 [chloroplast] + 0.00172321 prot_P62113 [chloroplast] -> O2, oxygen [chloroplast] + 4 H+, proton [thylakoidLumen] + 2 Plastoquinol-9 [chloroplast]
   Genes: ATZin9_CG10320 and ATZin9_CG10330 and ATZin9_CG10440 and ATZin9_CG11200 and AtCg00070 and AtCg00080 and AtCg00220 and AtCg00270 and AtCg00300 and AtCg00550 and AtCg00560 and AtCg00570 and AtCg00580 and AtCg00690 and AtCg00700 and ATZin9_1G15510 and ATZin9_1G42340 and ATZin9_1G59980 and ATZin9_1G70640 and ATZin9_2G15290 and ATZin9_2G30920 and ATZin9_3G30300 and ATZin9_3G46220 and ATZin9_4G28790

495. photosystem II (PSII_h_EXP_5), EC 1.10.3.9
   2 H2O, water [chloroplast] + 4 H+, proton [chloroplast] + 4 Photon [chloroplast] + 2 Plastoquinone-9 [chloroplast] + 0.00585607 prot_G00178 [chloroplast] + 0.00847227 prot_G00239 [chloroplast] + 0.0043989 prot_G00309 [chloroplast] + 0.00851752 prot_G00338 [chloroplast] + 0.00354605 prot_G00453 [chloroplast] + 0.00411388 prot_G00557 [chloroplast] + 0.00334461 prot_G00950 [chloroplast] + 0.00721216 prot_G01160 [chloroplast] + 0.0106338 prot_G01351 [chloroplast] + 0.0230915 prot_G01582 [chloroplast] + 0.0118793 prot_G01629 [chloroplast] + 0.0170967 prot_G01663 [chloroplast] + 0.0033811 prot_G01681 [chloroplast] + 0.0144323 prot_P56761 [chloroplast] + 0.00342562 prot_P56779 [chloroplast] + 0.00150243 prot_P56781 [chloroplast] + 0.0025454 prot_P56782 [chloroplast] + 0.00239724 prot_P56790 [chloroplast] + 0.00163125 prot_P60129 [chloroplast] + 0.00139477 prot_P61839 [chloroplast] + 0.00161446 prot_P62095 [chloroplast] + 0.00152104 prot_P62100 [chloroplast] + 0.00138054 prot_P62109 [chloroplast] + 0.00172321 prot_P62113 [chloroplast] -> O2, oxygen [chloroplast] + 4 H+, proton [thylakoidLumen] + 2 Plastoquinol-9 [chloroplast]
   Genes: ATZin9_CG10440 and ATZin9_CG10860 and ATZin9_CG10940 and ATZin9_CG11140 and AtCg00070 and AtCg00080 and AtCg00220 and AtCg00270 and AtCg00300 and AtCg00550 and AtCg00560 and AtCg00570 and AtCg00580 and AtCg00690 and AtCg00700 and ATZin9_1G15510 and ATZin9_1G42340 and ATZin9_1G59980 and ATZin9_1G70640 and ATZin9_2G15290 and ATZin9_2G30920 and ATZin9_3G30300 and ATZin9_4G28790 and ATZin9_5G64690

496. photosystem II (PSII_h_EXP_50), EC 1.10.3.9
   2 H2O, water [chloroplast] + 4 H+, proton [chloroplast] + 4 Photon [chloroplast] + 2 Plastoquinone-9 [chloroplast] + 0.00585607 prot_G00178 [chloroplast] + 0.00847227 prot_G00239 [chloroplast] + 0.0043989 prot_G00309 [chloroplast] + 0.00851752 prot_G00338 [chloroplast] + 0.00354605 prot_G00453 [chloroplast] + 0.00411388 prot_G00557 [chloroplast] + 0.00334461 prot_G00950 [chloroplast] + 0.00721216 prot_G01160 [chloroplast] + 0.0106338 prot_G01351 [chloroplast] + 0.0118793 prot_G01639 [chloroplast] + 0.0170967 prot_G01652 [chloroplast] + 0.0033811 prot_G01680 [chloroplast] + 0.0254697 prot_G01688 [chloroplast] + 0.0144323 prot_P56761 [chloroplast] + 0.00342562 prot_P56779 [chloroplast] + 0.00150243 prot_P56781 [chloroplast] + 0.0025454 prot_P56782 [chloroplast] + 0.00239724 prot_P56790 [chloroplast] + 0.00163125 prot_P60129 [chloroplast] + 0.00139477 prot_P61839 [chloroplast] + 0.00161446 prot_P62095 [chloroplast] + 0.00152104 prot_P62100 [chloroplast] + 0.00138054 prot_P62109 [chloroplast] + 0.00172321 prot_P62113 [chloroplast] -> O2, oxygen [chloroplast] + 4 H+, proton [thylakoidLumen] + 2 Plastoquinol-9 [chloroplast]
   Genes: ATZin9_CG10200 and ATZin9_CG10550 and ATZin9_CG10930 and ATZin9_CG11200 and AtCg00070 and AtCg00080 and AtCg00220 and AtCg00270 and AtCg00300 and AtCg00550 and AtCg00560 and AtCg00570 and AtCg00580 and AtCg00690 and AtCg00700 and ATZin9_1G15510 and ATZin9_1G42340 and ATZin9_1G59980 and ATZin9_1G70640 and ATZin9_2G15290 and ATZin9_2G30920 and ATZin9_3G30300 and ATZin9_4G28790 and ATZin9_5G64690

497. photosystem II (PSII_h_EXP_500), EC 1.10.3.9
   2 H2O, water [chloroplast] + 4 H+, proton [chloroplast] + 4 Photon [chloroplast] + 2 Plastoquinone-9 [chloroplast] + 0.00585607 prot_G00178 [chloroplast] + 0.00847227 prot_G00239 [chloroplast] + 0.0043989 prot_G00309 [chloroplast] + 0.00851752 prot_G00338 [chloroplast] + 0.00354605 prot_G00453 [chloroplast] + 0.00411388 prot_G00557 [chloroplast] + 0.0105954 prot_G00719 [chloroplast] + 0.00334461 prot_G00950 [chloroplast] + 0.00721216 prot_G01160 [chloroplast] + 0.0230915 prot_G01582 [chloroplast] + 0.0033811 prot_G01628 [chloroplast] + 0.0170967 prot_G01652 [chloroplast] + 0.0118793 prot_G01653 [chloroplast] + 0.0144323 prot_P56761 [chloroplast] + 0.00342562 prot_P56779 [chloroplast] + 0.00150243 prot_P56781 [chloroplast] + 0.0025454 prot_P56782 [chloroplast] + 0.00239724 prot_P56790 [chloroplast] + 0.00163125 prot_P60129 [chloroplast] + 0.00139477 prot_P61839 [chloroplast] + 0.00161446 prot_P62095 [chloroplast] + 0.00152104 prot_P62100 [chloroplast] + 0.00138054 prot_P62109 [chloroplast] + 0.00172321 prot_P62113 [chloroplast] -> O2, oxygen [chloroplast] + 4 H+, proton [thylakoidLumen] + 2 Plastoquinol-9 [chloroplast]
   Genes: ATZin9_CG10040 and ATZin9_CG10440 and ATZin9_CG10870 and ATZin9_CG10930 and AtCg00070 and AtCg00080 and AtCg00220 and AtCg00270 and AtCg00300 and AtCg00550 and AtCg00560 and AtCg00570 and AtCg00580 and AtCg00690 and AtCg00700 and ATZin9_1G15510 and ATZin9_1G42340 and ATZin9_1G59980 and ATZin9_1G70640 and ATZin9_2G15290 and ATZin9_2G30920 and ATZin9_3G30300 and ATZin9_3G46220 and ATZin9_4G28790

498. photosystem II (PSII_h_EXP_501), EC 1.10.3.9
   2 H2O, water [chloroplast] + 4 H+, proton [chloroplast] + 4 Photon [chloroplast] + 2 Plastoquinone-9 [chloroplast] + 0.00585607 prot_G00178 [chloroplast] + 0.00847227 prot_G00239 [chloroplast] + 0.0043989 prot_G00309 [chloroplast] + 0.00851752 prot_G00338 [chloroplast] + 0.00354605 prot_G00453 [chloroplast] + 0.00411388 prot_G00557 [chloroplast] + 0.0105954 prot_G00719 [chloroplast] + 0.00334461 prot_G00950 [chloroplast] + 0.00721216 prot_G01160 [chloroplast] + 0.0230915 prot_G01582 [chloroplast] + 0.0118793 prot_G01653 [chloroplast] + 0.0170967 prot_G01663 [chloroplast] + 0.0033811 prot_G01681 [chloroplast] + 0.0144323 prot_P56761 [chloroplast] + 0.00342562 prot_P56779 [chloroplast] + 0.00150243 prot_P56781 [chloroplast] + 0.0025454 prot_P56782 [chloroplast] + 0.00239724 prot_P56790 [chloroplast] + 0.00163125 prot_P60129 [chloroplast] + 0.00139477 prot_P61839 [chloroplast] + 0.00161446 prot_P62095 [chloroplast] + 0.00152104 prot_P62100 [chloroplast] + 0.00138054 prot_P62109 [chloroplast] + 0.00172321 prot_P62113 [chloroplast] -> O2, oxygen [chloroplast] + 4 H+, proton [thylakoidLumen] + 2 Plastoquinol-9 [chloroplast]
   Genes: ATZin9_CG10040 and ATZin9_CG10440 and ATZin9_CG10860 and ATZin9_CG10940 and AtCg00070 and AtCg00080 and AtCg00220 and AtCg00270 and AtCg00300 and AtCg00550 and AtCg00560 and AtCg00570 and AtCg00580 and AtCg00690 and AtCg00700 and ATZin9_1G15510 and ATZin9_1G42340 and ATZin9_1G59980 and ATZin9_1G70640 and ATZin9_2G15290 and ATZin9_2G30920 and ATZin9_3G30300 and ATZin9_3G46220 and ATZin9_4G28790

499. photosystem II (PSII_h_EXP_502), EC 1.10.3.9
   2 H2O, water [chloroplast] + 4 H+, proton [chloroplast] + 4 Photon [chloroplast] + 2 Plastoquinone-9 [chloroplast] + 0.00585607 prot_G00178 [chloroplast] + 0.00847227 prot_G00239 [chloroplast] + 0.0043989 prot_G00309 [chloroplast] + 0.00851752 prot_G00338 [chloroplast] + 0.00354605 prot_G00453 [chloroplast] + 0.00411388 prot_G00557 [chloroplast] + 0.0105954 prot_G00719 [chloroplast] + 0.00334461 prot_G00950 [chloroplast] + 0.00721216 prot_G01160 [chloroplast] + 0.0170967 prot_G01575 [chloroplast] + 0.0118793 prot_G01639 [chloroplast] + 0.0033811 prot_G01668 [chloroplast] + 0.0254697 prot_G01688 [chloroplast] + 0.0144323 prot_P56761 [chloroplast] + 0.00342562 prot_P56779 [chloroplast] + 0.00150243 prot_P56781 [chloroplast] + 0.0025454 prot_P56782 [chloroplast] + 0.00239724 prot_P56790 [chloroplast] + 0.00163125 prot_P60129 [chloroplast] + 0.00139477 prot_P61839 [chloroplast] + 0.00161446 prot_P62095 [chloroplast] + 0.00152104 prot_P62100 [chloroplast] + 0.00138054 prot_P62109 [chloroplast] + 0.00172321 prot_P62113 [chloroplast] -> O2, oxygen [chloroplast] + 4 H+, proton [thylakoidLumen] + 2 Plastoquinol-9 [chloroplast]
   Genes: ATZin9_CG10200 and ATZin9_CG10330 and ATZin9_CG10540 and ATZin9_CG11200 and AtCg00070 and AtCg00080 and AtCg00220 and AtCg00270 and AtCg00300 and AtCg00550 and AtCg00560 and AtCg00570 and AtCg00580 and AtCg00690 and AtCg00700 and ATZin9_1G15510 and ATZin9_1G42340 and ATZin9_1G59980 and ATZin9_1G70640 and ATZin9_2G15290 and ATZin9_2G30920 and ATZin9_3G30300 and ATZin9_3G46220 and ATZin9_4G28790

500. photosystem II (PSII_h_EXP_503), EC 1.10.3.9
   2 H2O, water [chloroplast] + 4 H+, proton [chloroplast] + 4 Photon [chloroplast] + 2 Plastoquinone-9 [chloroplast] + 0.00585607 prot_G00178 [chloroplast] + 0.00847227 prot_G00239 [chloroplast] + 0.0043989 prot_G00309 [chloroplast] + 0.00851752 prot_G00338 [chloroplast] + 0.00354605 prot_G00453 [chloroplast] + 0.00411388 prot_G00557 [chloroplast] + 0.0105954 prot_G00719 [chloroplast] + 0.00334461 prot_G00950 [chloroplast] + 0.00721216 prot_G01160 [chloroplast] + 0.0118793 prot_G01639 [chloroplast] + 0.0033811 prot_G01680 [chloroplast] + 0.0254697 prot_G01688 [chloroplast] + 0.0170967 prot_G01689 [chloroplast] + 0.0144323 prot_P56761 [chloroplast] + 0.00342562 prot_P56779 [chloroplast] + 0.00150243 prot_P56781 [chloroplast] + 0.0025454 prot_P56782 [chloroplast] + 0.00239724 prot_P56790 [chloroplast] + 0.00163125 prot_P60129 [chloroplast] + 0.00139477 prot_P61839 [chloroplast] + 0.00161446 prot_P62095 [chloroplast] + 0.00152104 prot_P62100 [chloroplast] + 0.00138054 prot_P62109 [chloroplast] + 0.00172321 prot_P62113 [chloroplast] -> O2, oxygen [chloroplast] + 4 H+, proton [thylakoidLumen] + 2 Plastoquinol-9 [chloroplast]
   Genes: ATZin9_CG10200 and ATZin9_CG10320 and ATZin9_CG10550 and ATZin9_CG11200 and AtCg00070 and AtCg00080 and AtCg00220 and AtCg00270 and AtCg00300 and AtCg00550 and AtCg00560 and AtCg00570 and AtCg00580 and AtCg00690 and AtCg00700 and ATZin9_1G15510 and ATZin9_1G42340 and ATZin9_1G59980 and ATZin9_1G70640 and ATZin9_2G15290 and ATZin9_2G30920 and ATZin9_3G30300 and ATZin9_3G46220 and ATZin9_4G28790

501. photosystem II (PSII_h_EXP_504), EC 1.10.3.9
   2 H2O, water [chloroplast] + 4 H+, proton [chloroplast] + 4 Photon [chloroplast] + 2 Plastoquinone-9 [chloroplast] + 0.00585607 prot_G00178 [chloroplast] + 0.00847227 prot_G00239 [chloroplast] + 0.0043989 prot_G00309 [chloroplast] + 0.00851752 prot_G00338 [chloroplast] + 0.00354605 prot_G00453 [chloroplast] + 0.00411388 prot_G00557 [chloroplast] + 0.0105954 prot_G00719 [chloroplast] + 0.00334461 prot_G00950 [chloroplast] + 0.00721216 prot_G01160 [chloroplast] + 0.0230915 prot_G01582 [chloroplast] + 0.0118793 prot_G01598 [chloroplast] + 0.0033811 prot_G01624 [chloroplast] + 0.0170967 prot_G01663 [chloroplast] + 0.0144323 prot_P56761 [chloroplast] + 0.00342562 prot_P56779 [chloroplast] + 0.00150243 prot_P56781 [chloroplast] + 0.0025454 prot_P56782 [chloroplast] + 0.00239724 prot_P56790 [chloroplast] + 0.00163125 prot_P60129 [chloroplast] + 0.00139477 prot_P61839 [chloroplast] + 0.00161446 prot_P62095 [chloroplast] + 0.00152104 prot_P62100 [chloroplast] + 0.00138054 prot_P62109 [chloroplast] + 0.00172321 prot_P62113 [chloroplast] -> O2, oxygen [chloroplast] + 4 H+, proton [thylakoidLumen] + 2 Plastoquinol-9 [chloroplast]
   Genes: ATZin9_CG10140 and ATZin9_CG10440 and ATZin9_CG10800 and ATZin9_CG10860 and AtCg00070 and AtCg00080 and AtCg00220 and AtCg00270 and AtCg00300 and AtCg00550 and AtCg00560 and AtCg00570 and AtCg00580 and AtCg00690 and AtCg00700 and ATZin9_1G15510 and ATZin9_1G42340 and ATZin9_1G59980 and ATZin9_1G70640 and ATZin9_2G15290 and ATZin9_2G30920 and ATZin9_3G30300 and ATZin9_3G46220 and ATZin9_4G28790

502. photosystem II (PSII_h_EXP_505), EC 1.10.3.9
   2 H2O, water [chloroplast] + 4 H+, proton [chloroplast] + 4 Photon [chloroplast] + 2 Plastoquinone-9 [chloroplast] + 0.00585607 prot_G00178 [chloroplast] + 0.00847227 prot_G00239 [chloroplast] + 0.0043989 prot_G00309 [chloroplast] + 0.00851752 prot_G00338 [chloroplast] + 0.00354605 prot_G00453 [chloroplast] + 0.00411388 prot_G00557 [chloroplast] + 0.0105954 prot_G00719 [chloroplast] + 0.00334461 prot_G00950 [chloroplast] + 0.00721216 prot_G01160 [chloroplast] + 0.0230915 prot_G01582 [chloroplast] + 0.0118793 prot_G01598 [chloroplast] + 0.0033811 prot_G01628 [chloroplast] + 0.0170967 prot_G01684 [chloroplast] + 0.0144323 prot_P56761 [chloroplast] + 0.00342562 prot_P56779 [chloroplast] + 0.00150243 prot_P56781 [chloroplast] + 0.0025454 prot_P56782 [chloroplast] + 0.00239724 prot_P56790 [chloroplast] + 0.00163125 prot_P60129 [chloroplast] + 0.00139477 prot_P61839 [chloroplast] + 0.00161446 prot_P62095 [chloroplast] + 0.00152104 prot_P62100 [chloroplast] + 0.00138054 prot_P62109 [chloroplast] + 0.00172321 prot_P62113 [chloroplast] -> O2, oxygen [chloroplast] + 4 H+, proton [thylakoidLumen] + 2 Plastoquinol-9 [chloroplast]
   Genes: ATZin9_CG10140 and ATZin9_CG10440 and ATZin9_CG10790 and ATZin9_CG10870 and AtCg00070 and AtCg00080 and AtCg00220 and AtCg00270 and AtCg00300 and AtCg00550 and AtCg00560 and AtCg00570 and AtCg00580 and AtCg00690 and AtCg00700 and ATZin9_1G15510 and ATZin9_1G42340 and ATZin9_1G59980 and ATZin9_1G70640 and ATZin9_2G15290 and ATZin9_2G30920 and ATZin9_3G30300 and ATZin9_3G46220 and ATZin9_4G28790

503. photosystem II (PSII_h_EXP_506), EC 1.10.3.9
   2 H2O, water [chloroplast] + 4 H+, proton [chloroplast] + 4 Photon [chloroplast] + 2 Plastoquinone-9 [chloroplast] + 0.00585607 prot_G00178 [chloroplast] + 0.00847227 prot_G00239 [chloroplast] + 0.0043989 prot_G00309 [chloroplast] + 0.00851752 prot_G00338 [chloroplast] + 0.00354605 prot_G00453 [chloroplast] + 0.00411388 prot_G00557 [chloroplast] + 0.0105954 prot_G00719 [chloroplast] + 0.00334461 prot_G00950 [chloroplast] + 0.00721216 prot_G01160 [chloroplast] + 0.0230915 prot_G01582 [chloroplast] + 0.0118793 prot_G01629 [chloroplast] + 0.0033811 prot_G01668 [chloroplast] + 0.0170967 prot_G01689 [chloroplast] + 0.0144323 prot_P56761 [chloroplast] + 0.00342562 prot_P56779 [chloroplast] + 0.00150243 prot_P56781 [chloroplast] + 0.0025454 prot_P56782 [chloroplast] + 0.00239724 prot_P56790 [chloroplast] + 0.00163125 prot_P60129 [chloroplast] + 0.00139477 prot_P61839 [chloroplast] + 0.00161446 prot_P62095 [chloroplast] + 0.00152104 prot_P62100 [chloroplast] + 0.00138054 prot_P62109 [chloroplast] + 0.00172321 prot_P62113 [chloroplast] -> O2, oxygen [chloroplast] + 4 H+, proton [thylakoidLumen] + 2 Plastoquinol-9 [chloroplast]
   Genes: ATZin9_CG10320 and ATZin9_CG10330 and ATZin9_CG10440 and ATZin9_CG11140 and AtCg00070 and AtCg00080 and AtCg00220 and AtCg00270 and AtCg00300 and AtCg00550 and AtCg00560 and AtCg00570 and AtCg00580 and AtCg00690 and AtCg00700 and ATZin9_1G15510 and ATZin9_1G42340 and ATZin9_1G59980 and ATZin9_1G70640 and ATZin9_2G15290 and ATZin9_2G30920 and ATZin9_3G30300 and ATZin9_3G46220 and ATZin9_4G28790

504. photosystem II (PSII_h_EXP_507), EC 1.10.3.9
   2 H2O, water [chloroplast] + 4 H+, proton [chloroplast] + 4 Photon [chloroplast] + 2 Plastoquinone-9 [chloroplast] + 0.00585607 prot_G00178 [chloroplast] + 0.00847227 prot_G00239 [chloroplast] + 0.0043989 prot_G00309 [chloroplast] + 0.00851752 prot_G00338 [chloroplast] + 0.00354605 prot_G00453 [chloroplast] + 0.00411388 prot_G00557 [chloroplast] + 0.0105954 prot_G00719 [chloroplast] + 0.00334461 prot_G00950 [chloroplast] + 0.00721216 prot_G01160 [chloroplast] + 0.0170967 prot_G01575 [chloroplast] + 0.0118793 prot_G01629 [chloroplast] + 0.0033811 prot_G01668 [chloroplast] + 0.0254697 prot_G01688 [chloroplast] + 0.0144323 prot_P56761 [chloroplast] + 0.00342562 prot_P56779 [chloroplast] + 0.00150243 prot_P56781 [chloroplast] + 0.0025454 prot_P56782 [chloroplast] + 0.00239724 prot_P56790 [chloroplast] + 0.00163125 prot_P60129 [chloroplast] + 0.00139477 prot_P61839 [chloroplast] + 0.00161446 prot_P62095 [chloroplast] + 0.00152104 prot_P62100 [chloroplast] + 0.00138054 prot_P62109 [chloroplast] + 0.00172321 prot_P62113 [chloroplast] -> O2, oxygen [chloroplast] + 4 H+, proton [thylakoidLumen] + 2 Plastoquinol-9 [chloroplast]
   Genes: ATZin9_CG10200 and ATZin9_CG10330 and ATZin9_CG10540 and ATZin9_CG11140 and AtCg00070 and AtCg00080 and AtCg00220 and AtCg00270 and AtCg00300 and AtCg00550 and AtCg00560 and AtCg00570 and AtCg00580 and AtCg00690 and AtCg00700 and ATZin9_1G15510 and ATZin9_1G42340 and ATZin9_1G59980 and ATZin9_1G70640 and ATZin9_2G15290 and ATZin9_2G30920 and ATZin9_3G30300 and ATZin9_3G46220 and ATZin9_4G28790

505. photosystem II (PSII_h_EXP_508), EC 1.10.3.9
   2 H2O, water [chloroplast] + 4 H+, proton [chloroplast] + 4 Photon [chloroplast] + 2 Plastoquinone-9 [chloroplast] + 0.00585607 prot_G00178 [chloroplast] + 0.00847227 prot_G00239 [chloroplast] + 0.0043989 prot_G00309 [chloroplast] + 0.00851752 prot_G00338 [chloroplast] + 0.00354605 prot_G00453 [chloroplast] + 0.00411388 prot_G00557 [chloroplast] + 0.0105954 prot_G00719 [chloroplast] + 0.00334461 prot_G00950 [chloroplast] + 0.00721216 prot_G01160 [chloroplast] + 0.0118793 prot_G01629 [chloroplast] + 0.0033811 prot_G01680 [chloroplast] + 0.0254697 prot_G01688 [chloroplast] + 0.0170967 prot_G01689 [chloroplast] + 0.0144323 prot_P56761 [chloroplast] + 0.00342562 prot_P56779 [chloroplast] + 0.00150243 prot_P56781 [chloroplast] + 0.0025454 prot_P56782 [chloroplast] + 0.00239724 prot_P56790 [chloroplast] + 0.00163125 prot_P60129 [chloroplast] + 0.00139477 prot_P61839 [chloroplast] + 0.00161446 prot_P62095 [chloroplast] + 0.00152104 prot_P62100 [chloroplast] + 0.00138054 prot_P62109 [chloroplast] + 0.00172321 prot_P62113 [chloroplast] -> O2, oxygen [chloroplast] + 4 H+, proton [thylakoidLumen] + 2 Plastoquinol-9 [chloroplast]
   Genes: ATZin9_CG10200 and ATZin9_CG10320 and ATZin9_CG10550 and ATZin9_CG11140 and AtCg00070 and AtCg00080 and AtCg00220 and AtCg00270 and AtCg00300 and AtCg00550 and AtCg00560 and AtCg00570 and AtCg00580 and AtCg00690 and AtCg00700 and ATZin9_1G15510 and ATZin9_1G42340 and ATZin9_1G59980 and ATZin9_1G70640 and ATZin9_2G15290 and ATZin9_2G30920 and ATZin9_3G30300 and ATZin9_3G46220 and ATZin9_4G28790

506. photosystem II (PSII_h_EXP_509), EC 1.10.3.9
   2 H2O, water [chloroplast] + 4 H+, proton [chloroplast] + 4 Photon [chloroplast] + 2 Plastoquinone-9 [chloroplast] + 0.00585607 prot_G00178 [chloroplast] + 0.00847227 prot_G00239 [chloroplast] + 0.0043989 prot_G00309 [chloroplast] + 0.00851752 prot_G00338 [chloroplast] + 0.00354605 prot_G00453 [chloroplast] + 0.00411388 prot_G00557 [chloroplast] + 0.0105954 prot_G00719 [chloroplast] + 0.00334461 prot_G00950 [chloroplast] + 0.00721216 prot_G01160 [chloroplast] + 0.0118793 prot_G01598 [chloroplast] + 0.0170967 prot_G01652 [chloroplast] + 0.0033811 prot_G01681 [chloroplast] + 0.0254697 prot_G01688 [chloroplast] + 0.0144323 prot_P56761 [chloroplast] + 0.00342562 prot_P56779 [chloroplast] + 0.00150243 prot_P56781 [chloroplast] + 0.0025454 prot_P56782 [chloroplast] + 0.00239724 prot_P56790 [chloroplast] + 0.00163125 prot_P60129 [chloroplast] + 0.00139477 prot_P61839 [chloroplast] + 0.00161446 prot_P62095 [chloroplast] + 0.00152104 prot_P62100 [chloroplast] + 0.00138054 prot_P62109 [chloroplast] + 0.00172321 prot_P62113 [chloroplast] -> O2, oxygen [chloroplast] + 4 H+, proton [thylakoidLumen] + 2 Plastoquinol-9 [chloroplast]
   Genes: ATZin9_CG10140 and ATZin9_CG10200 and ATZin9_CG10930 and ATZin9_CG10940 and AtCg00070 and AtCg00080 and AtCg00220 and AtCg00270 and AtCg00300 and AtCg00550 and AtCg00560 and AtCg00570 and AtCg00580 and AtCg00690 and AtCg00700 and ATZin9_1G15510 and ATZin9_1G42340 and ATZin9_1G59980 and ATZin9_1G70640 and ATZin9_2G15290 and ATZin9_2G30920 and ATZin9_3G30300 and ATZin9_3G46220 and ATZin9_4G28790

507. photosystem II (PSII_h_EXP_51), EC 1.10.3.9
   2 H2O, water [chloroplast] + 4 H+, proton [chloroplast] + 4 Photon [chloroplast] + 2 Plastoquinone-9 [chloroplast] + 0.00585607 prot_G00178 [chloroplast] + 0.00847227 prot_G00239 [chloroplast] + 0.0043989 prot_G00309 [chloroplast] + 0.00851752 prot_G00338 [chloroplast] + 0.00354605 prot_G00453 [chloroplast] + 0.00411388 prot_G00557 [chloroplast] + 0.00334461 prot_G00950 [chloroplast] + 0.00721216 prot_G01160 [chloroplast] + 0.0106338 prot_G01351 [chloroplast] + 0.0170967 prot_G01575 [chloroplast] + 0.0118793 prot_G01639 [chloroplast] + 0.0033811 prot_G01681 [chloroplast] + 0.0254697 prot_G01688 [chloroplast] + 0.0144323 prot_P56761 [chloroplast] + 0.00342562 prot_P56779 [chloroplast] + 0.00150243 prot_P56781 [chloroplast] + 0.0025454 prot_P56782 [chloroplast] + 0.00239724 prot_P56790 [chloroplast] + 0.00163125 prot_P60129 [chloroplast] + 0.00139477 prot_P61839 [chloroplast] + 0.00161446 prot_P62095 [chloroplast] + 0.00152104 prot_P62100 [chloroplast] + 0.00138054 prot_P62109 [chloroplast] + 0.00172321 prot_P62113 [chloroplast] -> O2, oxygen [chloroplast] + 4 H+, proton [thylakoidLumen] + 2 Plastoquinol-9 [chloroplast]
   Genes: ATZin9_CG10200 and ATZin9_CG10540 and ATZin9_CG10940 and ATZin9_CG11200 and AtCg00070 and AtCg00080 and AtCg00220 and AtCg00270 and AtCg00300 and AtCg00550 and AtCg00560 and AtCg00570 and AtCg00580 and AtCg00690 and AtCg00700 and ATZin9_1G15510 and ATZin9_1G42340 and ATZin9_1G59980 and ATZin9_1G70640 and ATZin9_2G15290 and ATZin9_2G30920 and ATZin9_3G30300 and ATZin9_4G28790 and ATZin9_5G64690

508. photosystem II (PSII_h_EXP_510), EC 1.10.3.9
   2 H2O, water [chloroplast] + 4 H+, proton [chloroplast] + 4 Photon [chloroplast] + 2 Plastoquinone-9 [chloroplast] + 0.00585607 prot_G00178 [chloroplast] + 0.00847227 prot_G00239 [chloroplast] + 0.0043989 prot_G00309 [chloroplast] + 0.00851752 prot_G00338 [chloroplast] + 0.00354605 prot_G00453 [chloroplast] + 0.00411388 prot_G00557 [chloroplast] + 0.0105954 prot_G00719 [chloroplast] + 0.00334461 prot_G00950 [chloroplast] + 0.00721216 prot_G01160 [chloroplast] + 0.0230915 prot_G01582 [chloroplast] + 0.0033811 prot_G01628 [chloroplast] + 0.0118793 prot_G01653 [chloroplast] + 0.0170967 prot_G01663 [chloroplast] + 0.0144323 prot_P56761 [chloroplast] + 0.00342562 prot_P56779 [chloroplast] + 0.00150243 prot_P56781 [chloroplast] + 0.0025454 prot_P56782 [chloroplast] + 0.00239724 prot_P56790 [chloroplast] + 0.00163125 prot_P60129 [chloroplast] + 0.00139477 prot_P61839 [chloroplast] + 0.00161446 prot_P62095 [chloroplast] + 0.00152104 prot_P62100 [chloroplast] + 0.00138054 prot_P62109 [chloroplast] + 0.00172321 prot_P62113 [chloroplast] -> O2, oxygen [chloroplast] + 4 H+, proton [thylakoidLumen] + 2 Plastoquinol-9 [chloroplast]
   Genes: ATZin9_CG10040 and ATZin9_CG10440 and ATZin9_CG10860 and ATZin9_CG10870 and AtCg00070 and AtCg00080 and AtCg00220 and AtCg00270 and AtCg00300 and AtCg00550 and AtCg00560 and AtCg00570 and AtCg00580 and AtCg00690 and AtCg00700 and ATZin9_1G15510 and ATZin9_1G42340 and ATZin9_1G59980 and ATZin9_1G70640 and ATZin9_2G15290 and ATZin9_2G30920 and ATZin9_3G30300 and ATZin9_3G46220 and ATZin9_4G28790

509. photosystem II (PSII_h_EXP_511), EC 1.10.3.9
   2 H2O, water [chloroplast] + 4 H+, proton [chloroplast] + 4 Photon [chloroplast] + 2 Plastoquinone-9 [chloroplast] + 0.00585607 prot_G00178 [chloroplast] + 0.00847227 prot_G00239 [chloroplast] + 0.0043989 prot_G00309 [chloroplast] + 0.00851752 prot_G00338 [chloroplast] + 0.00354605 prot_G00453 [chloroplast] + 0.00411388 prot_G00557 [chloroplast] + 0.0105954 prot_G00719 [chloroplast] + 0.00334461 prot_G00950 [chloroplast] + 0.00721216 prot_G01160 [chloroplast] + 0.0230915 prot_G01582 [chloroplast] + 0.0033811 prot_G01624 [chloroplast] + 0.0170967 prot_G01652 [chloroplast] + 0.0118793 prot_G01653 [chloroplast] + 0.0144323 prot_P56761 [chloroplast] + 0.00342562 prot_P56779 [chloroplast] + 0.00150243 prot_P56781 [chloroplast] + 0.0025454 prot_P56782 [chloroplast] + 0.00239724 prot_P56790 [chloroplast] + 0.00163125 prot_P60129 [chloroplast] + 0.00139477 prot_P61839 [chloroplast] + 0.00161446 prot_P62095 [chloroplast] + 0.00152104 prot_P62100 [chloroplast] + 0.00138054 prot_P62109 [chloroplast] + 0.00172321 prot_P62113 [chloroplast] -> O2, oxygen [chloroplast] + 4 H+, proton [thylakoidLumen] + 2 Plastoquinol-9 [chloroplast]
   Genes: ATZin9_CG10040 and ATZin9_CG10440 and ATZin9_CG10800 and ATZin9_CG10930 and AtCg00070 and AtCg00080 and AtCg00220 and AtCg00270 and AtCg00300 and AtCg00550 and AtCg00560 and AtCg00570 and AtCg00580 and AtCg00690 and AtCg00700 and ATZin9_1G15510 and ATZin9_1G42340 and ATZin9_1G59980 and ATZin9_1G70640 and ATZin9_2G15290 and ATZin9_2G30920 and ATZin9_3G30300 and ATZin9_3G46220 and ATZin9_4G28790

510. photosystem II (PSII_h_EXP_512), EC 1.10.3.9
   2 H2O, water [chloroplast] + 4 H+, proton [chloroplast] + 4 Photon [chloroplast] + 2 Plastoquinone-9 [chloroplast] + 0.00585607 prot_G00178 [chloroplast] + 0.00847227 prot_G00239 [chloroplast] + 0.0043989 prot_G00309 [chloroplast] + 0.00851752 prot_G00338 [chloroplast] + 0.00354605 prot_G00453 [chloroplast] + 0.00411388 prot_G00557 [chloroplast] + 0.0105954 prot_G00719 [chloroplast] + 0.00334461 prot_G00950 [chloroplast] + 0.00721216 prot_G01160 [chloroplast] + 0.0230915 prot_G01582 [chloroplast] + 0.0118793 prot_G01653 [chloroplast] + 0.0033811 prot_G01681 [chloroplast] + 0.0170967 prot_G01684 [chloroplast] + 0.0144323 prot_P56761 [chloroplast] + 0.00342562 prot_P56779 [chloroplast] + 0.00150243 prot_P56781 [chloroplast] + 0.0025454 prot_P56782 [chloroplast] + 0.00239724 prot_P56790 [chloroplast] + 0.00163125 prot_P60129 [chloroplast] + 0.00139477 prot_P61839 [chloroplast] + 0.00161446 prot_P62095 [chloroplast] + 0.00152104 prot_P62100 [chloroplast] + 0.00138054 prot_P62109 [chloroplast] + 0.00172321 prot_P62113 [chloroplast] -> O2, oxygen [chloroplast] + 4 H+, proton [thylakoidLumen] + 2 Plastoquinol-9 [chloroplast]
   Genes: ATZin9_CG10040 and ATZin9_CG10440 and ATZin9_CG10790 and ATZin9_CG10940 and AtCg00070 and AtCg00080 and AtCg00220 and AtCg00270 and AtCg00300 and AtCg00550 and AtCg00560 and AtCg00570 and AtCg00580 and AtCg00690 and AtCg00700 and ATZin9_1G15510 and ATZin9_1G42340 and ATZin9_1G59980 and ATZin9_1G70640 and ATZin9_2G15290 and ATZin9_2G30920 and ATZin9_3G30300 and ATZin9_3G46220 and ATZin9_4G28790